AGORA2 Escherichia coli DEC12C: Pyruvate metabolism
Organism: Escherichia coli DEC12C
34 reactions and 65 genes.

reaction | equation | compartment | EC | gene rule | PMID
3SCITMCOAHL: L-Citramalyl-CoA hydro-lyase | (3S)-citramalyl-CoA(5-) ⇌ Water + itaconyl-CoA(5-) | cytosol | - | BC87_RS03480 | -
AACGLYDH: aldehyde dehydrogenase (aminoacetaldehyde, nad[c]) | Aminoacetaldehyde + Water + Nicotinamide adenine dinucleotide ⇌ Glycine + 2 proton + Nicotinamide adenine dinucleotide - reduced | cytosol | 1.2.1.3 | WP_000153502.1 or WP_000183978.1 or WP_000115948.1 | -
ACTNR: (R)-Acetoin racemase | (R)-Acetoin ⇌ (S)-Acetoin | cytosol | - | WP_000816280.1 or BC87_RS05115 | -
AKGS: 2-Oxogluterate synthase | Carbon dioxide + Nicotinamide adenine dinucleotide - reduced + Succinyl-CoA → 2-Oxoglutarate + Coenzyme A + Nicotinamide adenine dinucleotide | cytosol | 1.2.4.2, 1.8.1.4, 2.3.1.61 | BC87_RS19450 or BC87_RS19445 | -
ALCD19: alcohol dehydrogenase (glycerol) | D-Glyceraldehyde + proton + Nicotinamide adenine dinucleotide - reduced ⇌ Glycerol + Nicotinamide adenine dinucleotide | cytosol | 1.1.1.1 | BC87_RS04035 or BC87_RS21430 or BC87_RS00530 or WP_000855625.1 or BC87_RS15575 or BC87_RS16705 | -
LCADi: Lactaldehyde Dehydrogenase | Water + (S)-lactaldehyde + Nicotinamide adenine dinucleotide → 2 proton + L-lactate + Nicotinamide adenine dinucleotide - reduced | cytosol | 1.2.1.22 | BC87_RS04040 or BC87_RS15880 | -
LACL: S lactate acetaldehyde lyase formate forming | L-lactate → Acetaldehyde + Formate | cytosol | - | BC87_RS00140 | -
ACALD: acetaldehyde dehydrogenase (acetylating) | Acetaldehyde + Coenzyme A + Nicotinamide adenine dinucleotide ⇌ Acetyl-CoA + proton + Nicotinamide adenine dinucleotide - reduced | cytosol | 1.2.1.10 | WP_000044314.1 or BC87_RS16705 | -
ACCOACL: Acetyl-CoA:carbon-dioxide ligase (ADP-forming) | Acetyl-CoA + Carboxybiotin-carboxyl-carrier protein → Holocarboxylase (biotin covalent bound to Lys residue of apoC) + Malonyl-CoA | cytosol | 6.4.1.2 | BC87_RS22220 and BC87_RS0127655 | -
POR4: Pyruvate-flavodoxin oxidoreductase (EC 1.2.7.-) | Acetyl-CoA + Carbon dioxide + Reduced ferredoxin ⇌ Coenzyme A + Oxidized ferredoxin + proton + Pyruvate | cytosol | 1.2.7.1 | BC87_RS16025 | -
ACHBS: 2-aceto-2-hydroxybutanoate synthase | 2-Oxobutanoate + proton + Pyruvate → (S)-2-Aceto-2-hydroxybutanoate + Carbon dioxide | cytosol | 2.2.1.6 | WP_000168480.1 | -
HOHPL: 4-hydroxy-2-oxohexanoate pyruvate-lyase (propanal-forming) | Propanal + Pyruvate ⇌ 4-Hydroxy-2-oxohexanoate | cytosol | - | BC87_RS21300 or WP_001013499.1 | -
LDH_D: D-Lactate Dehydrogenase | D-lactate + Nicotinamide adenine dinucleotide ⇌ proton + Nicotinamide adenine dinucleotide - reduced + Pyruvate | cytosol | 1.1.1.28 | (BC87_RS16020 or BC87_RS11550 or WP_000097360.1) or (WP_000097360.1 or BC87_RS16020 or BC87_RS11550) | -
PFL: pyruvate formate lyase | Coenzyme A + Pyruvate → Acetyl-CoA + Formate | cytosol | 2.3.1.54 | (BC87_RS02140 or BC87_RS18815 or BC87_RS06415 or BC87_RS18430) or (BC87_RS18810 or BC87_RS02135 or BC87_RS18435) | -
PTAr: phosphotransacetylase | Acetyl-CoA + hydrogenphosphate ⇌ Acetyl phosphate + Coenzyme A | cytosol | 2.3.1.8 | WP_000582985.1 or WP_000086722.1 or BC87_RS10820 | -
ACKr: acetate kinase | Acetate + ATP ⇌ Acetyl phosphate + ADP | cytosol | 2.7.2.1 | (WP_000095707.1 or BC87_RS10825 or BC87_RS06410) or (BC87_RS06410 or WP_001297162.1) | -
ACYP_2: acylphosphatase (2) | Acetyl phosphate + Water → Acetate + proton + hydrogenphosphate | cytosol | 3.6.1.7 | BC87_RS18115 | -
PPIACPT: Pyrophosphate:acetate phosphotransferase | Acetate + Diphosphate → Acetyl phosphate + hydrogenphosphate | cytosol | - | WP_000855356.1 or WP_000661649.1 or BC87_RS20520 or BC87_RS21465 | -
FHL: Formate-hydrogen lyase | Formate + proton → Carbon dioxide + Hydrogen | cytosol | 1.2.1.2, 1.12.1.2 | - | -
POX: pyruvate oxidase | Water + Pyruvate + Ubiquinone-8 → Acetate + Carbon dioxide + Ubiquinol-8 | cytosol | 1.2.2.2 | BC87_RS18585 | -
PYROX: pyruvate oxidase | proton + O2 + hydrogenphosphate + Pyruvate → Acetyl phosphate + Carbon dioxide + Hydrogen peroxide | cytosol | 1.2.3.3 | WP_000815362.1 | -
L_LACD: L-Lactate dehydrogenase, irreversible | 2 Ferricytochrome c + L-lactate → 2 Ferrocytochrome C + 2 proton + Pyruvate | cytosol | - | BC87_RS03945 | -
L_LACD2: L-Lactate dehydrogenase (ubiquinone) | L-lactate + Ubiquinone-8 → Pyruvate + Ubiquinol-8 | cytosol | 1.1.2.3 | BC87_RS03945 | -
L_LACD3: L-Lactate dehydrogenase (menaquinone) | L-lactate + Menaquinone 8 → Menaquinol 8 + Pyruvate | cytosol | 1.1.2.3 | BC87_RS03945 | -
LCAR2: Lactaldehyde reductase (glycolaldehyde) | glycolaldehyde + proton + Nicotinamide adenine dinucleotide - reduced ⇌ 1,2-Ethanediol + Nicotinamide adenine dinucleotide | cytosol | - | WP_000013588.1 or BC87_RS08155 | -
ME2: Malic Enzyme (NADP) | L-malate + Nicotinamide adenine dinucleotide phosphate → Carbon dioxide + Nicotinamide adenine dinucleotide phosphate - reduced + Pyruvate | cytosol | 1.1.1.40 | BC87_RS10115 or WP_000342642.1 | -
DHAPT: Dihydroxyacetone phosphotransferase | glycerone + Phosphoenolpyruvate → Dihydroxyacetone phosphate + Pyruvate | cytosol | 2.7.1.121 | BC87_RS16915 or BC87_RS16910 | -
MGSA: Methylglyoxal Synthase | Dihydroxyacetone phosphate → methylglyoxal + hydrogenphosphate | cytosol | 4.2.3.3 | BC87_RS18140 or WP_000424181.1 | -
LGTHL: Lactoylglutathione Lyase | Reduced glutathione + methylglyoxal → (R)-S-lactoylglutathionate(1-) | cytosol | 4.4.1.5 | BC87_RS14680 or WP_001237796.1 | -
GLYOX: Hydroxyacylglutathione Hydrolase | Water + (R)-S-lactoylglutathionate(1-) → Reduced glutathione + proton + D-lactate | cytosol | 3.1.2.6 | WP_001052751.1 or BC87_RS22065 | -
D_LACD: D-Lactate dehydrogenase irreversible | 2 Ferricytochrome c + D-lactate → 2 Ferrocytochrome C + 2 proton + Pyruvate | cytosol | 1.1.2.4, 1.1.2.5 | BC87_RS16020 or BC87_RS11550 or WP_000097360.1 | -
LDH_D2: D-lactate dehydrogenase | D-lactate + Ubiquinone-8 → Pyruvate + Ubiquinol-8 | cytosol | 1.1.2.4 | WP_000097360.1 or BC87_RS16020 or BC87_RS11550 | -
PPC: phosphoenolpyruvate carboxylase | Carbon dioxide + Water + Phosphoenolpyruvate → proton + Oxaloacetate + hydrogenphosphate | cytosol | 4.1.1.31 | WP_001005579.1 or BC87_RS02115 | -
PPIOAACL: Pyrophosphate:oxaloacetate carboxy-lyase (transphosphorylating) | Oxaloacetate + Diphosphate → Carbon dioxide + Phosphoenolpyruvate + hydrogenphosphate | cytosol | - | WP_000122063.1 or BC87_RS07460 | -

Genes: BC87_RS03480, WP_000153502.1, WP_000183978.1, WP_000115948.1, WP_000044314.1, BC87_RS16705, BC87_RS22220, BC87_RS0127655, WP_000168480.1, WP_000095707.1, BC87_RS10825, BC87_RS06410, WP_001297162.1, WP_000816280.1, BC87_RS05115, BC87_RS18115, BC87_RS19450, BC87_RS19445, BC87_RS04035, BC87_RS21430, BC87_RS00530, WP_000855625.1, BC87_RS15575, BC87_RS16915, BC87_RS16910, BC87_RS16020, BC87_RS11550, WP_000097360.1, WP_001052751.1, BC87_RS22065, BC87_RS21300, WP_001013499.1, BC87_RS00140, BC87_RS04040, BC87_RS15880, WP_000013588.1, BC87_RS08155, BC87_RS14680, WP_001237796.1, BC87_RS03945, BC87_RS10115, WP_000342642.1, BC87_RS18140, WP_000424181.1, BC87_RS02140, BC87_RS18815, BC87_RS06415, BC87_RS18430, BC87_RS18810, BC87_RS02135, BC87_RS18435, BC87_RS16025, BC87_RS18585, WP_001005579.1, BC87_RS02115, WP_000855356.1, WP_000661649.1, BC87_RS20520, BC87_RS21465, WP_000122063.1, BC87_RS07460, WP_000582985.1, WP_000086722.1, BC87_RS10820, WP_000815362.1